One subsystem of AGORA2 Bacteroides pyogenes JCM 6292, a genome-scale metabolic model of Bacteroides pyogenes JCM 6292, version 2.01: 14 reactions and 9 genes.

1. S-adenosylhomocysteine nucleosidase reversible, EC 3.2.2.9
   S-Adenosyl-L-homocysteine + H2O <=> Adenine + S-Ribosyl-L-homocysteine  (cytosol)
   Genes: JCM6292_RS00735 and JCM6292_RS00735
   MetaNetX MNXR579

2. ribosylhomocysteinase, EC 4.4.1.21
   H2O + S-Ribosyl-L-homocysteine => L-homocysteine + D-ribose  (cytosol)
   MetaNetX MNXR79499

3. O-Acetyl-L-homoserine acetate-lyase, EC 2.5.1.49
   O-Acetyl-L-homoserine + Reduced thioredoxin + thiosulfate(2-) <=> Acetate + H+ + L-homocysteine + Sulfite + Oxidized thioredoxin  (cytosol)
   Genes: JCM6292_RS10890
   MetaNetX MNXR93985

4. cysteine synthase (Thiosulfate), EC 2.5.1.47
   O-Acetyl-L-serine + Reduced thioredoxin + thiosulfate(2-) <=> Acetate + L-cysteine + H+ + Sulfite + Oxidized thioredoxin  (cytosol)
   Genes: JCM6292_RS04230
   MetaNetX MNXR82091

5. Cysteine Desulfhydrase, EC 4.4.1.1
   L-cysteine + H2O => Hydrogen sulfide + Ammonium + Pyruvate  (cytosol)
   Genes: JCM6292_RS12140
   MetaNetX MNXR82085

6. O-acetylhomoserine (thiol)-lyase, EC 2.5.1.49
   O-Acetyl-L-homoserine + Hydrogen sulfide => Acetate + H+ + L-homocysteine  (cytosol)
   Genes: JCM6292_RS10890
   MetaNetX MNXR30666

7. 5-MethyltetrahydrofolateL-homocysteine S-methyltransferase, EC 2.1.1.13
   5-Methyltetrahydrofolate + L-homocysteine <=> H+ + L-methionine + 5,6,7,8-Tetrahydrofolate  (cytosol)
   Genes: JCM6292_RS00125
   MetaNetX MNXR3495

8. Methionine Adenosyltransferase, EC 2.5.1.6
   ATP + H2O + L-methionine => S-Adenosyl-L-methionine + phosphate + Diphosphate  (cytosol)
   Genes: JCM6292_RS12545
   Rhea 21083; KEGG R00177; MetaNetX MNXR101407

9. L-methionine-S-oxide reductase, reversible, EC 1.8.4.13, 1.8.4.14
   L-Methionine Sulfoxide + Reduced thioredoxin <=> H2O + L-methionine + Oxidized thioredoxin  (cytosol)
   Genes: JCM6292_RS05965
   MetaNetX MNXR83306

10. cysteine synthase, EC 2.5.1.47
   O-Acetyl-L-serine + Hydrogen sulfide => Acetate + L-cysteine + H+  (cytosol)
   Genes: JCM6292_RS04230
   MetaNetX MNXR30965

11. O-succinylhomoserine lyase (H2S), irreversible, EC 4.2.99.9
   Hydrogen sulfide + O-Succinyl-L-homoserine => H+ + L-homocysteine + Succinate  (cytosol)
   Genes: JCM6292_RS10890
   MetaNetX MNXR32404

12. cystathionine b-lyase, EC 4.4.1.8
   L-cystathionine + H2O => L-homocysteine + Ammonium + Pyruvate  (cytosol)
   Genes: JCM6292_RS12140
   MetaNetX MNXR93712

13. Serine acetyltransferase (EC 2.3.1.30)
   Acetyl-CoA + L-serine => O-Acetyl-L-serine + CoA  (cytosol)
   Genes: JCM6292_RS00950
   MetaNetX MNXR4808

14. L-Serine Ammonia-Lyase Ec:4.3.1.17
   L-serine => Ammonium + Pyruvate  (cytosol)
   Genes: JCM6292_RS00505 and JCM6292_RS00505
   MetaNetX MNXR84190

Genes: JCM6292_RS00735, JCM6292_RS10890, JCM6292_RS12140, JCM6292_RS04230, JCM6292_RS12545, JCM6292_RS05965, JCM6292_RS00125, JCM6292_RS00950, JCM6292_RS00505

Subsystem: Methionine and cysteine metabolism